One subsystem of CACIA_model_kbase (C-CoMP-STC/GEM-utilities), a genome-scale metabolic model of an organism or community that the file does not name: 8 reactions and 11 genes.
The model file names no subsystems; reactions are grouped by the subsystem or pathway that their identifiers have in BiGG, VMH, KEGG or MetaCyc, so a group may be only a fragment of its pathway.

reaction | equation | compartment | EC | gene rule | PMID
O-Phospho-4-hydroxy-L-threonine phospho-lyase (adding water) | H2O + 4-(Phosphonooxy)-threonine ⇌ 4-Hydroxy-L-threonine + H+ + Phosphate | cytosol | 4.2.3.1 | kb|g.220339.CDS.338 | -
Pyridoxamine-5'-phosphate:oxygen oxidoreductase (deaminating) | H2O + Pyridoxamine phosphate + O2 ⇌ Pyridoxal phosphate + NH3 + H2O2 | cytosol | 1.4.3.5 | kb|g.220339.CDS.2310 and kb|g.220339.CDS.494 | -
Pyridoxine 5-phosphate:oxygen oxidoreductase (deaminating) | O2 + Pyridoxine phosphate ⇌ Pyridoxal phosphate + H2O2 | cytosol | 1.4.3.5 | kb|g.220339.CDS.2310 and kb|g.220339.CDS.494 | -
D-erythrose 4-phosphate:NAD+ oxidoreductase | D-Erythrose4-phosphate + H2O + NAD ⇌ 2 H+ + NADH + 4-Phosphoerythronate | cytosol | 1.2.1.72 | kb|g.220339.CDS.3521 and kb|g.220339.CDS.29 and kb|g.220339.CDS.2666 and kb|g.220339.CDS.2781 and kb|g.220339.CDS.2003 | -
O-Phospho-4-hydroxy-L-threonine:2-oxoglutarate aminotransferase | 4-(Phosphonooxy)-threonine + 2-Oxoglutarate ⇌ 2-Oxo-3-hydroxy-4-phosphobutanoate + L-Glutamate | cytosol | 2.6.1.52 | kb|g.220339.CDS.2578 | -
NAD-dependent threonine 4-phosphate dehydrogenase | NAD + 4-(Phosphonooxy)-threonine ⇌ H+ + 2-Amino-3-oxo-4-phosphonooxybutyrate + NADH | cytosol | 1.1.1.262 | kb|g.220339.CDS.1008 | -
rxn05116 | H+ + 2-Amino-3-oxo-4-phosphonooxybutyrate ⇌ CO2 + 3-Amino-2-oxopropyl phosphate | cytosol | - | - | -
pyridoxine 5'-phosphate synthase | 1-deoxy-D-xylulose5-phosphate + 3-Amino-2-oxopropyl phosphate ⇌ 2 H+ + 2 H2O + Phosphate + Pyridoxine phosphate | cytosol | 2.6.99.2 | kb|g.220339.CDS.1533 | -

Genes: kb|g.220339.CDS.338, kb|g.220339.CDS.2310, kb|g.220339.CDS.494, kb|g.220339.CDS.3521, kb|g.220339.CDS.29, kb|g.220339.CDS.2666, kb|g.220339.CDS.2781, kb|g.220339.CDS.2003, kb|g.220339.CDS.2578, kb|g.220339.CDS.1533, kb|g.220339.CDS.1008

Subsystem: Vitamin B6 metabolism